One subsystem of GCA_009680455.1 (dienerlab/2026_strain_course), a genome-scale metabolic model of an organism or community that the file does not name: 14 reactions and 2 genes.

1. citrate hydroxymutase, EC 4.2.1.3
   Citrate ⇌ Isocitrate  (cytosol)
   Genes: WKRD01000015_1_33

2. Isocitrate:NADP+ oxidoreductase (decarboxylating), EC 1.1.1.42
   NADP + Isocitrate → CO2 + NADPH + 2-Oxoglutarate  (cytosol)
   Genes: WKRD01000007_1_10

3. Isocitrate:NADP+ oxidoreductase (decarboxylating), EC 1.1.1.42
   NADP + Isocitrate ⇌ H+ + NADPH + Oxalosuccinate  (cytosol)
   Genes: WKRD01000007_1_10

4. oxalosuccinate carboxy-lyase (2-oxoglutarate-forming), EC 1.1.1.42
   H+ + Oxalosuccinate → CO2 + 2-Oxoglutarate  (cytosol)
   Genes: WKRD01000007_1_10

5. Isocitrate:NADP+ oxidoreductase, EC 1.1.1.42
   NADP + D-threo-Isocitric acid ⇌ H+ + NADPH + Oxalosuccinate  (cytosol)
   Genes: WKRD01000007_1_10

6. Isocitrate:NADP+ oxidoreductase, EC 1.1.1.42
   NADP + D-erythro-Isocitric acid ⇌ H+ + NADPH + Oxalosuccinate  (cytosol)
   Genes: WKRD01000007_1_10

7. isocitrate hydro-lyase (cis-aconitate-forming), EC 4.2.1.3
   Isocitrate ⇌ H2O + cis-Aconitate  (cytosol)
   Genes: WKRD01000015_1_33

8. citrate hydro-lyase (cis-aconitate-forming), EC 4.2.1.3
   Citrate ⇌ H2O + cis-Aconitate  (cytosol)
   Genes: WKRD01000015_1_33

9. isocitrate hydro-lyase (cis-aconitate-forming), EC 4.2.1.3
   D-threo-Isocitric acid ⇌ H2O + cis-Aconitate  (cytosol)
   Genes: WKRD01000015_1_33

10. isocitrate hydro-lyase (cis-aconitate-forming), EC 4.2.1.3
   D-erythro-Isocitric acid ⇌ H2O + cis-Aconitate  (cytosol)
   Genes: WKRD01000015_1_33

11. citrate hydroxymutase, EC 4.2.1.3
   Citrate ⇌ D-threo-Isocitric acid  (cytosol)
   Genes: WKRD01000015_1_33

12. Isocitrate:NADP+ oxidoreductase (decarboxylating), EC 1.1.1.42
   NADP + D-threo-Isocitric acid → CO2 + NADPH + 2-Oxoglutarate  (cytosol)
   Genes: WKRD01000007_1_10

13. citrate hydroxymutase, EC 4.2.1.3
   Citrate ⇌ D-erythro-Isocitric acid  (cytosol)
   Genes: WKRD01000015_1_33

14. Isocitrate:NADP+ oxidoreductase (decarboxylating), EC 1.1.1.42
   NADP + D-erythro-Isocitric acid → CO2 + NADPH + 2-Oxoglutarate  (cytosol)
   Genes: WKRD01000007_1_10

Subsystem: TCA cycle VII (acetate-producers)